# Cardiolipin Biosynthesis CL(i-15:0/20:0/22:0/22:0) (SMP0246358, PW248119)

Organism: Homo sapiens
Category: Metabolite Pathway / Metabolic

## Summary
Cardiolipin (CL) is an important component of the inner mitochondrial membrane where it constitutes about 20% of the total lipid composition. It is essential for the optimal function of numerous enzymes that are involved in mitochondrial energy metabolism (Wikipedia). Cardiolipin biosynthesis occurs mainly in the mitochondria, but there also exists an alternative synthesis route for CDP-diacylglycerol that takes place in the endoplasmic reticulum. This second route may supplement this pathway. All membrane-localized enzymes are coloured dark green in the image. First, dihydroxyacetone phosphate (or glycerone phosphate) from glycolysis is used by the cytosolic enzyme glycerol-3-phosphate dehydrogenase [NAD(+)] to synthesize sn-glycerol 3-phosphate. Second, the mitochondrial outer membrane enzyme glycerol-3-phosphate acyltransferase esterifies an acyl-group to the sn-1 position of sn-glycerol 3-phosphate to form 1-acyl-sn-glycerol 3-phosphate (lysophosphatidic acid or LPA). Third, the enzyme 1-acyl-sn-glycerol-3-phosphate acyltransferase converts LPA into phosphatidic acid (PA or 1,2-diacyl-sn-glycerol 3-phosphate) by esterifying an acyl-group to the sn-2 position of the glycerol backbone. PA is then transferred to the inner mitochondrial membrane to continue cardiolipin synthesis. Fourth, magnesium-dependent phosphatidate cytidylyltransferase catalyzes the conversion of PA into CDP-diacylglycerol. Fifth, CDP-diacylglycerol--glycerol-3-phosphate 3-phosphatidyltransferase synthesizes phosphatidylglycerophosphate (PGP). Sixth, phosphatidylglycerophosphatase and protein-tyrosine phosphatase dephosphorylates PGP to form phosphatidylglycerol (PG). Last, cardiolipin synthase catalyzes the synthesis of cardiolipin by transferring a phosphatidyl group from a second CDP-diacylglycerol to PG. It requires a divalent metal cation cofactor.

## Reactions among these elements
1. Dihydroxyacetone phosphate + NADH => Glycerol 3-phosphate + NAD; catalyst: Glycerol-3-phosphate dehydrogenase [NAD(+)], cytoplasmic (GPD1)
2. Isopentadecanoyl-CoA + Glycerol 3-phosphate => Coenzyme A + LysoPA(i-15:0/0:0); catalyst: Glycerol-3-phosphate acyltransferase

## Proteins
Glycerol-3-phosphate dehydrogenase [NAD(+)], cytoplasmic (GPD1, P21695); 1-Acyl-sn-glycerol-3-phosphate acyltransferase epsilon (AGPAT5, Q9NUQ2); Phosphatidate cytidylyltransferase 2 (CDS2, O95674); CDP-diacylglycerol--glycerol-3-phosphate 3-phosphatidyltransferase, mitochondrial (PGS1, Q32NB8); Phosphatidylglycerophosphatase and protein-tyrosine phosphatase 1 (PTPMT1, Q8WUK0); Cardiolipin synthase (CRLS1, Q9UJA2); Glycerol-3-phosphate acyltransferase

## Genes in the diagram
GPAM

## Metabolites
CDP-DG(22:0/22:0); Coenzyme A; Cytidine monophosphate; Cytidine triphosphate; Dihydroxyacetone phosphate; Eicosanoyl-CoA; Glycerol 3-phosphate; Hydrogen Ion; Isopentadecanoyl-CoA; LysoPA(i-15:0/0:0); NAD; NADH; PA(i-15:0/20:0); PG(16:0/16:0); Phosphate; Pyrophosphate; Water

## References
PMID 16678169, PMID 21173190, PMID 22409430, PMID 18238778, PMID 24549054, PMID 7772607, PMID 14702039, PMID 17974005